Pathway: Exopolysaccharide biosynthesis - Enterobacter sp. AN-K1
KEGG pathway enk00543
Organism: Enterobacter sp. AN-K1 (Prokaryotes > Bacteria > Enterobacteria > Enterobacter)
Genes are placed on KEGG's reference pathway by orthology. The organism may not use every step.
Class: Metabolism > Glycan biosynthesis and metabolism

Extracellular polysaccharides or exopolysaccharides (EPS) are diverse macromolecules synthesized by microorganisms and secreted into the surrounding environment. Major parts of biofilms for bacterial communities are formed by exopolysaccharides, such as colonic acid, alginate, Psl polysaccharide, poly-N-acetyl-glucosamine and vibrio polysaccharide. Other examples of EPSs include amylovoran and stewartan in plant-pathogenic bacteria, as well as industrially used xanthan.

Genes
  cysE (LOC22_11620): serine O-acetyltransferase [K00640; EC 2.3.1.30]
  wecA (LOC22_11655): UDP-N-acetylglucosamine--undecaprenyl-phosphate N-acetylglucosaminephosphotransferase [K02851; EC 2.7.8.33, 2.7.8.35]
  rffM (LOC22_11700): lipopolysaccharide N-acetylmannosaminouronosyltransferase [K02852; EC 2.4.1.180]
  wcaI (LOC22_02605): putative colanic acid biosynthesis glycosyltransferase WcaI [K03208]
  wcaJ (LOC22_02590): undecaprenyl-phosphate glucose phosphotransferase [K03606; EC 2.7.8.31]
  wcaF (LOC22_02625): putative colanic acid biosynthesis acetyltransferase WcaF [K03818; EC 2.3.1.-]
  wcaB (LOC22_02645): putative colanic acid biosynthesis acetyltransferase WcaB [K03819; EC 2.3.1.-]
  pgaC (LOC22_07080): poly-beta-1,6-N-acetyl-D-glucosamine synthase [K11936; EC 2.4.1.-]
  pgaD (LOC22_07085): biofilm PGA synthesis protein PgaD [K11937]
  LOC22_11690: TDP-N-acetylfucosamine:lipid II N-acetylfucosaminyltransferase [K12582; EC 2.4.1.325]
  wcaE (LOC22_02630): putative colanic acid biosynthesis glycosyltransferase WcaE [K13683; EC 2.4.-.-]
  wcaC (LOC22_02640): putative colanic acid biosynthesis glycosyltransferase WcaC [K13684; EC 2.4.-.-]
  wcaL (LOC22_02575): colanic acid/amylovoran/stewartan biosynthesis glycosyltransferase WcaL/AmsK/CpsK [K16703; EC 2.4.-.-]
  wcaK (LOC22_02580): colanic acid/amylovoran biosynthesis protein WcaK/AmsJ [K16710]
  wcaA (LOC22_02650): putative colanic acid biosynthesis glycosyltransferase WcaA [K25875]
